One subsystem of AGORA2 Vibrio sinaloensis AD032, a genome-scale metabolic model of Vibrio sinaloensis AD032, version 2.01: 61 reactions and 40 genes.

reaction | equation | compartment | EC | gene rule | PMID
2,3-Cyclic UMP 3-nucleotidohydrolase | 2,3-cyclic UMP(1-) + H2O → 3-UMP(2-) + H+ | cytosol | 3.1.4.16 | RJ46_RS00610 or RJ46_RS11930 | -
2,3-Cyclic CMP 3-nucleotidohydrolase | 2,3-Cyclic CMP + H2O → 3-cmp + H+ | cytosol | 3.1.4.16 | RJ46_RS11930 or RJ46_RS00610 | -
2,3-Cyclic AMP 3-nucleotidohydrolase | 2,3-Cyclic AMP + H2O → 3-AMP(2-) + H+ | cytosol | 3.1.4.16 | RJ46_RS00610 or RJ46_RS11930 | -
2,3-Cyclic GMP 3-nucleotidohydrolase | 2,3-Cyclic GMP + H2O → 3-GMP + H+ | cytosol | 3.1.4.16 | RJ46_RS11930 or RJ46_RS00610 | -
Adenylate Kinase | AMP + ATP ⇌ 2 ADP | cytosol | 2.7.4.3 | RJ46_RS08585 | -
Adenylate Cyclase | ATP → 3,5-cyclic AMP(1-) + Diphosphate | cytosol | 4.6.1.1 | (RJ46_RS16490 or RJ46_RS04530) or (RJ46_RS16490 or RJ46_RS04530) | -
ADPribose Diphosphatase | ADPribose + H2O → AMP + 2 H+ + alpha-D-Ribose 5-phosphate | cytosol | 3.6.1.13 | RJ46_RS04130 or RJ46_RS09630 | -
Ap4A hydrolase | P(1),P(4)-bis(5-adenosyl) tetraphosphate(4-) + H2O → 2 ADP + 2 H+ | cytosol | 3.6.1.41 | RJ46_RS14635 | -
3, 5-Bisphosphate Nucleotidase | H2O + adenosine 3,5-bismonophosphate(4-) → AMP + phosphate | cytosol | 3.1.3.7, 3.1.3.97 | RJ46_RS01600 | -
ATPcytidine 5-Phosphotransferase | ATP + Cytidine → ADP + CMP + H+ | cytosol | 2.7.1.213, 2.7.1.48 | RJ46_RS07055 | -
cytidine kinase (GTP) | Cytidine + GTP → CMP + GDP + H+ | cytosol | 2.7.1.213, 2.7.1.48 | RJ46_RS07055 | -
Cytidylate Kinase (CMP) | ATP + CMP ⇌ ADP + CDP | cytosol | 2.7.4.14, 2.7.4.25 | RJ46_RS06775 | -
Nucleoside-Diphosphate Kinase (ATP:CDP) | ATP + CDP ⇌ ADP + CTP | cytosol | 2.7.4.6 | RJ46_RS07635 | -
ribonucleoside-triphosphate reductase (CTP) | CTP + Reduced thioredoxin → dCTP + H2O + Oxidized thioredoxin | cytosol | 1.17.4.2 | RJ46_RS02840 | -
Nucleoside-Diphosphate Kinase (ATP:dCDP) | ATP + dCDP ⇌ ADP + dCTP | cytosol | 2.7.4.6 | RJ46_RS07635 | -
Ribonucleoside-Diphosphate Reductase (CDP) | CDP + Reduced thioredoxin → dCDP + H2O + Oxidized thioredoxin | cytosol | 1.17.4.1 | RJ46_RS13210 or (RJ46_RS01860 and RJ46_RS01855 and RJ46_RS01865) or RJ46_RS13205 | -
Cytidylate Kinase (dCMP) | ATP + dCMP ⇌ ADP + dCDP | cytosol | 2.7.4.13, 2.7.4.14, 2.7.4.25 | RJ46_RS06775 | -
Deoxyguanylate Kinase (dGMP:ATP) | ATP + dGMP ⇌ ADP + dGDP | cytosol | 2.7.4.12, 2.7.4.13, 2.7.4.8 | RJ46_RS01575 | -
Nucleoside-Diphosphate Kinase (ATP:dGDP) | ATP + dGDP ⇌ ADP + dGTP | cytosol | 2.7.4.6 | RJ46_RS07635 | -
Nucleoside triphosphate tripolyhydrolase | dGTP + H2O → Deoxyguanosine + triphosphate(5-) | cytosol | 3.1.5.1 | RJ46_RS20425 | -
adenylate kinase (Inorganic triphosphate) | AMP + triphosphate(5-) ⇌ ADP + Diphosphate | cytosol | 2.7.4.3 | RJ46_RS08585 | -
Deoxyuridine Kinase (ATP:Deoxyuridine) | ATP + Deoxyuridine → ADP + dUMP + H+ | cytosol | 2.7.1.145, 2.7.1.21 | RJ46_RS15870 | -
Thymidylate Synthase | dUMP + 5,10-Methylenetetrahydrofolate → 7,8-Dihydrofolate + dTMP | cytosol | 2.1.1.45 | RJ46_RS13890 | -
DTMP Kinase | ATP + dTMP → ADP + dTDP | cytosol | 2.7.4.12, 2.7.4.13, 2.7.4.9 | RJ46_RS16310 or RJ46_RS20535 | -
Nucleoside-Diphosphate Kinase (ATP:dTDP) | ATP + dTDP ⇌ ADP + dTTP | cytosol | 2.7.4.6 | RJ46_RS07635 | -
Deoxyuridine Phosphorylase | Deoxyuridine + phosphate ⇌ 2-Deoxy-D-ribose 1-phosphate + uracil | cytosol | 2.4.2.1, 2.4.2.2, 2.4.2.3, 2.4.2.4 | RJ46_RS12710 or RJ46_RS09345 | -
guanosine-5-triphosphate,3-diphosphate diphosphatase | Guanosine 3-diphosphate 5-triphosphate + H2O → H+ + phosphate + Guanosine 3,5-bis(diphosphate) | cytosol | 3.6.1.40 | RJ46_RS17485 | -
guanosine-3,5-bis(diphosphate) 3-diphosphatase | H2O + Guanosine 3,5-bis(diphosphate) → GDP + Diphosphate | cytosol | 3.1.7.2 | RJ46_RS01585 | -
Nucleoside-Diphosphate Kinase (ATP:GDP) | ATP + GDP ⇌ ADP + GTP | cytosol | 2.7.4.6 | RJ46_RS07635 | -
Nucleoside-Diphosphate Kinase (ATP:UDP) | ATP + UDP ⇌ ADP + UTP | cytosol | 2.7.4.6 | RJ46_RS07635 | -
CTP Synthase (NH3) | ATP + Ammonium + UTP → ADP + CTP + 2 H+ + phosphate | cytosol | 6.3.4.2 | RJ46_RS16540 | -
UTPcytidine 5-phosphotransferase | Cytidine + UTP → CMP + H+ + UDP | cytosol | 2.7.1.48 | RJ46_RS07055 | -
ribonucleoside-triphosphate reductase (UTP) | Reduced thioredoxin + UTP → dUTP + H2O + Oxidized thioredoxin | cytosol | 1.17.4.2 | RJ46_RS02840 | -
Nucleoside-Diphosphate Kinase (ATP:dUDP) | ATP + dUDP ⇌ ADP + dUTP | cytosol | 2.7.4.6 | RJ46_RS07635 | -
5-Nucleotidase (dAMP) | dAMP(2-) + H2O → 2-deoxyadenosine + phosphate | cytosol | 3.1.3.5, 3.1.3.89 | RJ46_RS03120 or RJ46_RS07285 or RJ46_RS11930 | -
Deoxyadenosine Deaminase | 2-deoxyadenosine + H2O + H+ → Deoxyinosine + Ammonium | cytosol | 3.5.4.4 | RJ46_RS11130 | -
5-Nucleotidase (AMP) | AMP + H2O → Adenosine + phosphate | cytosol | 3.1.3.5 | RJ46_RS07285 or RJ46_RS11930 or RJ46_RS03120 | -
Purine-Nucleoside Phosphorylase (Adenosine) | Adenosine + phosphate ⇌ Adenine + alpha-D-Ribose 1-phosphate | cytosol | 2.4.2.1 | RJ46_RS12710 or RJ46_RS09345 | -
Purine-Nucleoside Phosphorylase (Xanthosine) | phosphate + xanthosine ⇌ alpha-D-Ribose 1-phosphate + Xanthine | cytosol | 2.4.2.-, 2.4.2.1 | RJ46_RS09345 or RJ46_RS12710 | -
5-Nucleotidase (dGMP) | dGMP + H2O → Deoxyguanosine + phosphate | cytosol | 3.1.3.5, 3.1.3.89 | RJ46_RS11930 or RJ46_RS07285 or RJ46_RS03120 | -
Ribonucleoside-Diphosphate Reductase (ADP) | ADP + Reduced thioredoxin → dADP + H2O + Oxidized thioredoxin | cytosol | 1.17.4.1 | RJ46_RS13210 or (RJ46_RS01865 and RJ46_RS01855 and RJ46_RS01860) or RJ46_RS13205 | -
guanylate kinase (GMPdATP) | dATP + GMP ⇌ dADP + GDP | cytosol | 2.7.4.8 | RJ46_RS01575 | -
Nucleoside-Diphosphate Kinase (ATP:dADP) | ATP + dADP ⇌ ADP + dATP | cytosol | 2.7.4.6 | RJ46_RS07635 | -
ATP:AMP Phosphotransferase Ec:2.7.4.11 | ATP + dAMP(2-) ⇌ ADP + dADP | cytosol | 2.7.4.11 | RJ46_RS08585 | -
Ribonucleoside-Diphosphate Reductase (GDP) | GDP + Reduced thioredoxin → dGDP + H2O + Oxidized thioredoxin | cytosol | 1.17.4.1 | RJ46_RS13210 or (RJ46_RS01865 and RJ46_RS01855 and RJ46_RS01860) or RJ46_RS13205 | -
Ribonucleoside-Diphosphate Reductase (UDP) | Reduced thioredoxin + UDP → dUDP + H2O + Oxidized thioredoxin | cytosol | 1.17.4.1 | RJ46_RS13210 or (RJ46_RS01860 and RJ46_RS01855 and RJ46_RS01865) or RJ46_RS13205 | -
ribonucleoside-triphosphate reductase (ATP) | ATP + Reduced thioredoxin → dATP + H2O + Oxidized thioredoxin | cytosol | 1.17.4.2 | RJ46_RS02840 | -
ribonucleoside-triphosphate reductase (GTP) | GTP + Reduced thioredoxin → dGTP + H2O + Oxidized thioredoxin | cytosol | 1.17.4.2 | RJ46_RS02840 | -
Sulfate Adenylyltransferase | ATP + H+ + sulfate → 5-adenylyl sulfate(2-) + Diphosphate | cytosol | 2.7.7.4 | RJ46_RS00600 or RJ46_RS00595 | -
Adenylyl-Sulfate Kinase | 5-adenylyl sulfate(2-) + ATP → ADP + H+ + Phosphoadenosine phosphosulfate | cytosol | 2.7.1.25 | RJ46_RS00585 | -
Thymidine Kinase (ATP:Thymidine) | ATP + Thymidine → ADP + dTMP + H+ | cytosol | 2.7.1.145, 2.7.1.21 | RJ46_RS15870 | -
uridylate kinase (UMP) | ATP + UMP → ADP + UDP | cytosol | 2.7.4.22 | - | -
Adenylosuccinate Synthase | L-aspartate + GTP + IMP → N6-(1,2-Dicarboxyethyl)-AMP + GDP + 2 H+ + phosphate | cytosol | 6.3.4.4 | RJ46_RS00800 | -
ITPcytidine 5-phosphotransferase | Cytidine + ITP(3-) → CMP + H+ + IDP(3-) | cytosol | 2.7.4.14 | RJ46_RS06775 | -
Nucleoside-Diphosphate Kinase (ATP:IDP) | ATP + IDP(3-) ⇌ ADP + ITP(3-) | cytosol | 2.7.4.6 | RJ46_RS07635 | -
Guanylate Kinase (GMP:ATP) | ATP + GMP ⇌ ADP + GDP | cytosol | 2.7.4.8 | RJ46_RS01575 | -
GMP Reductase | GMP + 2 H+ + NADPH → IMP + NADP+ + Ammonium | cytosol | 1.7.1.7 | RJ46_RS11680 | -
IMP Dehydrogenase | H2O + IMP + NAD+ → H+ + NADH + Xanthosine 5-phosphate | cytosol | 1.1.1.205 | RJ46_RS08135 | -
5-Nucleotidase (XMP) | H2O + Xanthosine 5-phosphate → phosphate + xanthosine | cytosol | 3.1.3.5 | RJ46_RS07285 or RJ46_RS11930 or RJ46_RS03120 | -
guanosine kinase | ATP + Guanosine → ADP + GMP + H+ | cytosol | 2.7.1.73 | RJ46_RS03435 or RJ46_RS00360 | -
5-Nucleotidase (GMP) | GMP + H2O → Guanosine + phosphate | cytosol | 3.1.3.5 | RJ46_RS11930 or RJ46_RS07285 or RJ46_RS03120 | -

Subsystem: Nucleotide interconversion